C5-Branched dibasic acid metabolism - Paenibacillus sp. IHBB 10380
KEGG pathway pih00660
Organism: Paenibacillus sp. IHBB 10380 (Prokaryotes > Bacteria > Bacilli > Paenibacillus)
The steps and any description are KEGG's general ones. This genome's genes are matched to them by orthology.
Class: Metabolism > Carbohydrate metabolism

## Isoleucine biosynthesis, pyruvate => 2-oxobutanoate (module M00535, partly present)
(1) Pyruvate => (R)-2-Methylmalate. Reaction R07399. No gene is listed for this step.
(2) (R)-2-Methylmalate <=> 2-Methylmaleate. (R)-2-Methylmalate <=> 2-Methylmaleate + H2O (R03896, EC 4.2.1.35). Catalysed by 3-isopropylmalate/(R)-2-methylmalate dehydratase large subunit: UB51_05880; 3-isopropylmalate/(R)-2-methylmalate dehydratase small subunit: UB51_05885.
(3) 2-Methylmaleate <=> D-erythro-3-Methylmalate. 2-Methylmaleate + H2O <=> D-erythro-3-Methylmalate (R03898, EC 4.2.1.35). Catalysed by 3-isopropylmalate/(R)-2-methylmalate dehydratase large subunit: UB51_05880; 3-isopropylmalate/(R)-2-methylmalate dehydratase small subunit: UB51_05885.
(4) D-erythro-3-Methylmalate <=> 2-Oxobutanoate. 2-Oxobutanoate + CO2 + NADH + H+ <=> D-erythro-3-Methylmalate + NAD+ (R00994, EC 1.1.1.85). Catalysed by 3-isopropylmalate dehydrogenase: UB51_15830.

## Further reactions
  Pyruvate => (S)-2-Acetolactate. (S)-2-Acetolactate + CO2 <=> 2 Pyruvate (R00226, EC 2.2.1.6). Catalysed by acetolactate synthase I/II/III large subunit: UB51_15850, UB51_02720; acetolactate synthase I/III small subunit: UB51_15845.
  Itaconate <=> Itaconyl-CoA. ATP + Itaconate + CoA <=> ADP + Orthophosphate + Itaconyl-CoA (R02404, EC 6.2.1.5). Catalysed by succinyl-CoA synthetase alpha subunit: UB51_12685; succinyl-CoA synthetase beta subunit: sucC (UB51_12690).

## Compounds on the reference map, across all species
Pyruvate; Acetyl-CoA; L-Glutamate; 2-Oxoglutarate; Acetate; Glyoxylate; Propanoyl-CoA; 2-Oxobutanoate; cis-Aconitate; Itaconate; Itaconyl-CoA; 4-Methylene-L-glutamate; (R)-Acetoin; (3S)-Citramalyl-CoA; 4-Methylene-L-glutamine; Mesaconate; 2-Methylmaleate; trans-Aconitate; (R)-2-Methylmalate; (S)-2-Methylmalate; 2-Hydroxyglutarate; Propanoyl phosphate; L-threo-3-Methylaspartate; (S)-2-Acetolactate; L-erythro-3-Methylmalyl-CoA; 2-Methylfumaryl-CoA; L-threo-3-Methylmalate; Methyloxaloacetate; D-threo-3-Methylmalate; D-erythro-3-Methylmalate; Parapyruvate; 4-Hydroxy-4-methylglutamate; 4-Methylene-2-oxoglutarate; 4-Methyl-L-glutamate; 2-Hydroxyparaconate

## Related pathways
  Glycolysis / Gluconeogenesis; Citrate cycle (TCA cycle); Alanine, aspartate and glutamate metabolism; Valine, leucine and isoleucine biosynthesis; Pyruvate metabolism; Propanoate metabolism; Nicotinate and nicotinamide metabolism
